One subsystem of Bifidobacterium_adolescentis_ATCC_15703_BiGG (Anna-cell/mimeco), a genome-scale metabolic model of Bifidobacterium adolescentis ATCC 15703: 19 reactions and 22 genes.
The model file names no subsystems; reactions are grouped by the subsystem or pathway that their identifiers have in BiGG, VMH, KEGG or MetaCyc, so a group may be only a fragment of its pathway.

- Ethanol + NADP+ <=> Acetaldehyde + H+ + NADPH in the cytosol. Alcohol dehydrogenase (ethanol, NADP) (EC 1.1.1.1, 1.1.1.184, 1.1.1.2), encoded by WP_080505113.1.
- D-Glycerate 2-phosphate <=> H2O + Phosphoenolpyruvate in the cytosol. Enolase (EC 4.2.1.11), encoded by eno [WP_003808948_1].
- ADP + H+ + Phosphoenolpyruvate => ATP + Pyruvate in the cytosol. Pyruvate kinase (EC 2.7.1.40), encoded by pyk [WP_021913704_1].
- L-Lactate + NAD+ <=> H+ + NADH + Pyruvate in the cytosol. L-lactate dehydrogenase (EC 1.1.1.27), encoded by BAD_RS05920 [WP_003810784_1].
- D-Fructose 1,6-bisphosphate <=> Dihydroxyacetone phosphate + Glyceraldehyde 3-phosphate in the cytosol. Fructose-bisphosphate aldolase (EC 4.1.2.13), encoded by fbaA [WP_011742616_1].
- Dihydroxyacetone phosphate <=> Glyceraldehyde 3-phosphate in the cytosol. Triose-phosphate isomerase (EC 5.3.1.1), encoded by BAD_RS04470 [WP_003809203_1] or tpiA [WP_011743203_1].
- Glyceraldehyde 3-phosphate + NAD+ + Phosphate <=> 3-Phospho-D-glyceroyl phosphate + H+ + NADH in the cytosol. Glyceraldehyde-3-phosphate dehydrogenase (EC 1.2.1.59), encoded by gap [WP_003810708_1].
- 3-Phospho-D-glycerate + ATP <=> 3-Phospho-D-glyceroyl phosphate + ADP in the cytosol. Phosphoglycerate kinase (EC 2.7.2.3), encoded by BAD_RS04470 [WP_003809203_1].
- D-Fructose 1,6-bisphosphate + H2O => D-Fructose 6-phosphate + Phosphate in the cytosol. Fructose-bisphosphatase (EC 3.1.3.11), encoded by BAD_RS02920 [WP_011742990_1].
- D-Glucose 6-phosphate <=> D-Fructose 6-phosphate in the cytosol. Glucose-6-phosphate isomerase (EC 5.3.1.9), encoded by pgi [WP_026647255_1].
- D-Glycerate 2-phosphate <=> 3-Phospho-D-glycerate in the cytosol. Phosphoglycerate mutase (EC 5.4.2.12), encoded by BAD_RS04655 [WP_003807037_1] or BAD_RS02010 [WP_003808215_1] or BAD_RS03720 [WP_041777288_1] or BAD_RS04640 [WP_041777312_1].
- D-Glucose 6-phosphate + H2O => D-Glucose + Phosphate in the cytosol. Glucose-6-phosphate phosphatase (EC 3.1.3.9), encoded by BAD_RS02410 [WP_011742913_1].
- ATP + D-Glucose => ADP + D-Glucose 6-phosphate + H+ in the cytosol. Hexokinase (D-glucose:ATP) (EC 2.7.1.2), encoded by BAD_RS02295 [WP_011742897_1] or BAD_RS05815 [WP_011743440_1].
- Glycogen => Branching glycogen in the cytosol. 1,4-alpha-glucan branching enzyme (glycogen -> bglycogen) (EC 2.4.1.18), encoded by glgB [WP_011743089_1].
- Branching glycogen + Phosphate => D-Glucose 1-phosphate in the cytosol. Glycogen phosphorylase (EC 2.4.1.1), encoded by BAD_RS00160 [WP_011742583_1].
- ATP + D-Glucose 1-phosphate + H+ => ADPglucose + Diphosphate in the cytosol. Glucose-1-phosphate adenylyltransferase (EC 2.7.7.27), encoded by glgC [WP_003809465_1].
- ADPglucose => ADP + Glycogen + H+ in the cytosol. Glycogen synthase (ADPGlc) (EC 2.4.1.21), encoded by BAD_RS07335 [WP_011743685_1].
- Glycogen + Phosphate => D-Glucose 1-phosphate in the cytosol. Glycogen phosphorylase, encoded by BAD_RS00160 [WP_011742583_1] or glgB [WP_011743089_1].
- Branching glycogen => Glycogen in the cytosol. Glycogen debranching enzyme (bglycogen -> glycogen) (EC 2.4.1.18), encoded by WP_003809530.1.

Genes: WP_080505113.1, eno, fbaA, BAD_RS02920, BAD_RS02410, gap, glgB, BAD_RS00160, BAD_RS07335, WP_003809530.1, glgC, BAD_RS02295, BAD_RS05815, BAD_RS05920, pgi, BAD_RS04470, BAD_RS04655, BAD_RS02010, BAD_RS03720, BAD_RS04640, pyk, tpiA

Subsystem: Glycolysis / Gluconeogenesis